One subsystem of blankName (SysBioChalmers/Yarrowia_Multifactor), a genome-scale metabolic model of Yarrowia lipolytica CLIB122: 11 reactions and 9 genes.

1. acid phosphatase (secreted)
   FMN [extracellular] + H2O [extracellular] + 1.26682 prot_Q6CCS5 [cytoplasm] => phosphate [extracellular] + riboflavin [extracellular]
   Genes: YALI0C06930g

2. 3,4-dihydroxy-2-butanone-4-phosphate synthase
   D-ribulose 5-phosphate + 0.0567394 prot_Q6CF99 => H+_p+1 + formate + 2-hydroxy-3-oxobutyl phosphate  (cytoplasm)
   Genes: YALI0B08965g

3. 2,5-diamino-6-ribitylamino-4(3H)-pyrimidinone 5'-phosphate deaminase
   H+_p+1 + H2O + 2,5-diamino-6-(5-phosphono)ribitylamino-4(3H)-pyrimidinone + 4.08126 prot_Q6C1Z1 => 5-amino-6-(5-phosphoribitylamino)uracil + ammonium  (cytoplasm)
   Genes: YALI0F12199g

4. 2,5-diamino-6-ribosylamino-4(3H)-pyrimidinone 5'-phosphate reductase (NADPH)
   H+_p+1 + 2,5-diamino-4-hydroxy-6-(5-phosphoribosylamino)pyrimidine + NADPH + 0.173664 prot_Q6CA24 => 2,5-diamino-6-(5-phosphono)ribitylamino-4(3H)-pyrimidinone + NADP(+)  (cytoplasm)
   Genes: YALI0D06501g

5. FMN adenylyltransferase
   H+_p+1 + ATP + FMN + 1.55773 prot_Q6C7T3 => diphosphate + FAD  (cytoplasm)
   Genes: YALI0D25564g

6. riboflavin synthase
   5-amino-6-(D-ribitylamino)uracil + 2-hydroxy-3-oxobutyl phosphate + 0.198834 prot_Q6CH62 => 2 H2O + phosphate + 6,7-dimethyl-8-(1-D-ribityl)lumazine  (cytoplasm)
   Genes: YALI0A12045g

7. riboflavin synthase
   2 6,7-dimethyl-8-(1-D-ribityl)lumazine + 0.789197 prot_Q6CDE7 => riboflavin + 5-amino-6-(D-ribitylamino)uracil  (cytoplasm)
   Genes: YALI0C01111g

8. riboflavin kinase
   ATP + riboflavin + 0.763249 prot_Q6CG11 => H+_p+1 + ADP + FMN  (cytoplasm)
   Genes: YALI0B01826g

9. GTP cyclohydrolase II
   GTP + 3 H2O + 0.022302 prot_Q6C7A9 => 2 H+_p+1 + diphosphate + formate + 2,5-diamino-4-hydroxy-6-(5-phosphoribosylamino)pyrimidine  (cytoplasm)
   Genes: YALI0E02288g

10. riboflavin kinase
   ATP [mitochondrion] + riboflavin [mitochondrion] + 0.763249 prot_Q6CG11 [cytoplasm] => ADP [mitochondrion] + H+_p+1 [mitochondrion] + FMN [mitochondrion]
   Genes: YALI0B01826g

11. FMN adenylyltransferase
   H+_p+1 [mitochondrion] + ATP [mitochondrion] + FMN [mitochondrion] + 0.826397 prot_standard [cytoplasm] => diphosphate [mitochondrion] + FAD [mitochondrion]

Genes: YALI0C06930g, YALI0F12199g, YALI0D06501g, YALI0B08965g, YALI0D25564g, YALI0E02288g, YALI0B01826g, YALI0A12045g, YALI0C01111g

Subsystem: Riboflavin metabolism